Gut microbiome atlas model msp_0824: Arginine and proline metabolism
Organism: [Clostridium] sp. CAG:967 (metagenomic species pangenome msp_0824)
20 reactions.
The model file names no subsystems; reactions are grouped by the subsystem or pathway that their identifiers have in BiGG, VMH, KEGG or MetaCyc, so a group may be only a fragment of its pathway.

reaction | equation | compartment | EC | gene rule | PMID
L-Arginine amidinohydrolase | H2O + L-Arginine -> Ornithine + Urea | cytosol | 3.5.3.1 | - | -
L-Ornithine carboxy-lyase | Ornithine + H+ -> CO2 + Putrescine | cytosol | 4.1.1.17 | - | -
putrescine:2-oxoglutarate aminotransferase | 2-Oxoglutarate + Putrescine <-> L-Glutamate + 4-Aminobutanal | cytosol | 2.6.1.29, 2.6.1.82 | - | -
ATP:L-glutamate 5-phosphotransferase | ATP + L-Glutamate + H+ <-> ADP + L-Glutamyl 5-phosphate | cytosol | 2.7.2.11 | - | -
L-Glutamate-5-semialdehyde:NADP+ 5-oxidoreductase (phosphorylationg) | NADP + Phosphate + L-Glutamate5-semialdehyde <-> NADPH + L-Glutamyl 5-phosphate | cytosol | 1.2.1.41 | - | -
Acetyl-CoA:L-glutamate N-acetyltransferase | Acetyl-CoA + L-Glutamate -> CoA + H+ + N-Acetyl-L-glutamate | cytosol | 2.3.1.1 | - | -
ATP:N-acetyl-L-glutamate 5-phosphotransferase | ATP + H+ + N-Acetyl-L-glutamate <-> ADP + n-acetylglutamyl-phosphate | cytosol | 2.7.2.8 | - | -
N-Acetyl-L-glutamate-5-semialdehyde:NADP+ 5-oxidoreductase | NADP + Phosphate + 2-Acetamido-5-oxopentanoate <-> NADPH + n-acetylglutamyl-phosphate | cytosol | 1.2.1.38 | - | -
N2-Acetyl-L-ornithine:2-oxoglutarate aminotransferase | 2-Oxoglutarate + N-Acetylornithine <-> L-Glutamate + 2-Acetamido-5-oxopentanoate | cytosol | 2.6.1.11 | - | -
4-Aminobutyraldehyde:NAD+ oxidoreductase | H2O + NADP + 4-Aminobutanal -> NADPH + 2 H+ + GABA | cytosol | 1.2.1.3 | - | -
4-aminobutanal:NAD+ 1-oxidoreductase | H2O + NAD + 4-Aminobutanal -> NADH + 2 H+ + GABA | cytosol | 1.2.1.19, 1.2.1.3 | - | -
L-Arginine carboxy-lyase | L-Arginine + H+ -> CO2 + Agmatine | cytosol | 4.1.1.19 | - | -
Agmatine amidinohydrolase | H2O + Agmatine -> Urea + Putrescine | cytosol | 3.5.3.11 | - | -
N2-Acetyl-L-ornithine amidohydrolase | H2O + N-Acetylornithine -> Acetate + Ornithine | cytosol | 3.5.1.14, 3.5.1.16 | - | -
L-Proline:NAD+ 5-oxidoreductase | NAD + L-Proline <-> NADH + H+ + 1-Pyrroline-5-carboxylate | cytosol | 1.5.1.2 | - | -
L-Proline:NADP+ 5-oxidoreductase | NADP + L-Proline <-> NADPH + H+ + 1-Pyrroline-5-carboxylate | cytosol | 1.5.1.2 | - | -
4-Guanidinobutanamide amidohydrolase | H2O + 4-Guanidinobutanamide -> NH3 + 4-Guanidinobutanoate | cytosol | 3.5.1.4 | - | -
trans-4-Hydroxy-L-proline:NAD+ 5-oxidoreductase | NAD + trans-4-Hydroxy-L-proline <-> NADH + H+ + 3-Hydroxy-L-1-pyrroline-5-carboxylate | cytosol | 1.5.1.2, 1.5.1.12 | - | -
trans-4-Hydroxy-L-proline:NADP+ 5-oxidoreductase | NADP + trans-4-Hydroxy-L-proline <-> NADPH + H+ + 3-Hydroxy-L-1-pyrroline-5-carboxylate | cytosol | 1.5.1.2, 1.5.1.12 | - | -
N4-Acetylaminobutanal:NAD+ oxidoreductase | H2O + NAD + N4-Acetylaminobutanal -> NADH + 2 H+ + 4-Acetamidobutanoate | cytosol | 1.2.1.3 | - | -